Transport in Helicobacter pylori Aklavik117
Subsystem of 1055531.3 (emmamglass/PATHGENN), a genome-scale metabolic model of Helicobacter pylori Aklavik117. It holds 35 reactions.
The model file names no subsystems; reactions are grouped by the subsystem or pathway that their identifiers have in BiGG, VMH, KEGG or MetaCyc, so a group may be only a fragment of its pathway.

reaction | equation | compartment | EC | gene rule | PMID
rxn05224_c: Riboflavin permease | Riboflavin [extracellular] -> Riboflavin [cytosol] | several | - | - | -
rxn09165_c: Pantothenate sodium symporter (periplasm) | PAN [extracellular] + Na+ [extracellular] -> Na+ [cytosol] + PAN [cytosol] | several | - | - | -
rxn05206_c: Potassium uptake | K+ [extracellular] -> K+ [cytosol] | several | 1.A.1.-.- | - | -
rxn08747_c: L-isoleucine transport via diffusion (extracellular to periplasm) | L-Isoleucine [extracellular] -> L-Isoleucine [cytosol] | several | - | - | -
rxn08234_c: chloride (Cl-1) transport via diffusion (extracellular to periplasm) | Cl- [extracellular] -> Cl- [cytosol] | several | - | - | -
rxn08155_c: L-arginine transport via diffusion (extracellular to periplasm) | L-Arginine [extracellular] -> L-Arginine [cytosol] | several | - | - | -
rxn08721_c: L-histidine transport via diffusion (extracellular to periplasm) | L-Histidine [extracellular] -> L-Histidine [cytosol] | several | - | - | -
rxn05222_c: tryptophan uptake | L-Tryptophan [extracellular] -> L-Tryptophan [cytosol] | several | - | - | -
rxn13097_c: Vitamin B6 Transport (Plasma Membrane) | Pyridoxol [extracellular] -> Pyridoxol [cytosol] | several | - | - | -
rxn08786_c: L-leucine transport via diffusion (extracellular to periplasm) | L-Leucine [extracellular] -> L-Leucine [cytosol] | several | - | - | -
rxn08241_c: cobalt (Co+2) transport via diffusion (extracellular to periplasm) | Co2+ [extracellular] -> Co2+ [cytosol] | several | - | - | -
rxn08737_c: Hypoxanthine transport via diffusion (extracellular to periplasm) | HYXN [extracellular] -> HYXN [cytosol] | several | - | - | -
rxn09307_c: L-threonine transport via diffusion (extracellular to periplasm) | L-Threonine [extracellular] -> L-Threonine [cytosol] | several | - | - | -
rxn10867_c: Nicotinamide Transport | Nicotinamide [extracellular] -> Nicotinamide [cytosol] | several | - | - | -
rxn08186_c: calcium (Ca+2) transport via diffusion (extracellular to periplasm) | Ca2+ [extracellular] -> Ca2+ [cytosol] | several | - | - | -
rxn08920_c: L-methionine transport via diffusion (extracellular to periplasm) | L-Methionine [extracellular] -> L-Methionine [cytosol] | several | - | - | -
rxn08856_c: L-lysine transport via diffusion (extracellular to periplasm) | L-Lysine [extracellular] -> L-Lysine [cytosol] | several | - | - | -
rxn05245_c: Trans-Rxnbwi-115362.Ce.Maizeexp.Val_Val | L-Valine [extracellular] -> L-Valine [cytosol] | several | - | - | -
rxn09166_c: Pantothenate transport via diffusion (extracellular to periplasm) | PAN [extracellular] -> PAN [cytosol] | several | - | - | -
rxn09121_c: phosphate transport via diffusion (extracellular to periplasm) | Phosphate [extracellular] -> Phosphate [cytosol] | several | - | - | -
rxn08947_c: manganese transport in via permease (no H+) | Mn2+ [extracellular] -> Mn2+ [cytosol] | several | - | - | -
rxn29888_c: Folate Transport (Plasma Membrane) | Folate [extracellular] -> Folate [cytosol] | several | - | - | -
rxn05616_c: magnesium transport in/out via permease (no H+) | Mg [extracellular] -> Mg [cytosol] | several | 1.A.35.-.- | - | -
rxn08267_c: cytosine transport via diffusion (extracellular to periplasm) | Cytosine [extracellular] -> Cytosine [cytosol] | several | - | - | -
rxn09193_c: L-proline transport via diffusion (extracellular to periplasm) | L-Proline [extracellular] -> L-Proline [cytosol] | several | - | - | -
rxn29122_c: TRANS-RXN0-240.cp | BIOT [extracellular] -> BIOT [cytosol] | several | - | - | -
rxn08284_c: L-cysteine transport via diffusion (extracellular to periplasm) | L-Cysteine [extracellular] -> L-Cysteine [cytosol] | several | - | - | -
rxn09339_c: L-tyrosine transport via diffusion (extracellular to periplasm) | L-Tyrosine [extracellular] -> L-Tyrosine [cytosol] | several | - | - | -
rxn05220_c: Trans-Rxnbwi-115362.Ce.Maizeexp.Asn_Asn | L-Asparagine [extracellular] -> L-Asparagine [cytosol] | several | - | - | -
rxn09865_c: aspartate-glutamate peroxisomal shuttle | L-Glutamate [extracellular] + L-Aspartate [extracellular] -> L-Glutamate [cytosol] + L-Aspartate [cytosol] | several | - | - | -
rxn08617_c: glucose transport via diffusion (extracellular to periplasm) | D-Glucose [extracellular] -> D-Glucose [cytosol] | several | - | - | -
rxn09118_c: L-phenylalanine transport via diffusion (extracellular to periplasm) | L-Phenylalanine [extracellular] -> L-Phenylalanine [cytosol] | several | - | - | -
rxn09248_c: L-serine transport via diffusion (extracellular to periplasm) | L-Serine [extracellular] -> L-Serine [cytosol] | several | - | - | -
rxn08625_c: L-glutamine transport via diffusion (extracellular to periplasm) | L-Glutamine [extracellular] -> L-Glutamine [cytosol] | several | - | - | -
rxn05218_c: Trans-Rxnbwi-115362.Ce.Maizeexp.Gly_Gly | Glycine [extracellular] -> Glycine [cytosol] | several | - | - | -